Cardiolipin Biosynthesis CL(8:0/10:0/18:2(9Z,11Z)/23:0) (SMP0226359)

Organism: Homo sapiens
Category: Metabolite Pathway / Metabolic

Summary:
Cardiolipin (CL) is an important component of the inner mitochondrial membrane where it constitutes about 20% of the total lipid composition. It is essential for the optimal function of numerous enzymes that are involved in mitochondrial energy metabolism (Wikipedia). Cardiolipin biosynthesis occurs mainly in the mitochondria, but there also exists an alternative synthesis route for CDP-diacylglycerol that takes place in the endoplasmic reticulum. This second route may supplement this pathway. All membrane-localized enzymes are coloured dark green in the image. First, dihydroxyacetone phosphate (or glycerone phosphate) from glycolysis is used by the cytosolic enzyme glycerol-3-phosphate dehydrogenase [NAD(+)] to synthesize sn-glycerol 3-phosphate. Second, the mitochondrial outer membrane enzyme glycerol-3-phosphate acyltransferase esterifies an acyl-group to the sn-1 position of sn-glycerol 3-phosphate to form 1-acyl-sn-glycerol 3-phosphate (lysophosphatidic acid or LPA). Third, the enzyme 1-acyl-sn-glycerol-3-phosphate acyltransferase converts LPA into phosphatidic acid (PA or 1,2-diacyl-sn-glycerol 3-phosphate) by esterifying an acyl-group to the sn-2 position of the glycerol backbone. PA is then transferred to the inner mitochondrial membrane to continue cardiolipin synthesis. Fourth, magnesium-dependent phosphatidate cytidylyltransferase catalyzes the conversion of PA into CDP-diacylglycerol. Fifth, CDP-diacylglycerol--glycerol-3-phosphate 3-phosphatidyltransferase synthesizes phosphatidylglycerophosphate (PGP). Sixth, phosphatidylglycerophosphatase and protein-tyrosine phosphatase dephosphorylates PGP to form phosphatidylglycerol (PG). Last, cardiolipin synthase catalyzes the synthesis of cardiolipin by transferring a phosphatidyl group from a second CDP-diacylglycerol to PG. It requires a divalent metal cation cofactor.

References:
PMID 16678169, PMID 21173190, PMID 22409430, PMID 18238778, PMID 16460752, PMID 24549054, PMID 7772607, PMID 14702039, PMID 17974005